Model Exported from COBRA Toolbox (emilpaulitz/PCM): MetaCyc:heme b biosynthesis I (aerobic)
Organism: Arabidopsis thaliana
4 reactions and 8 genes.

reaction | equation | compartment | EC | gene rule | PMID
protoporphyrinogen-IX:oxygen oxidoreductase | 3 O2, oxygen + Protoporphyrinogen_IX -> 3 Hydrogen peroxide + Protoporphyrin | chloroplast | 1.3.3.4 | HHK36_012135 | -
protoheme ferro-lyase (protoporphyrin-forming) | Protoporphyrin + Fe2+ <-> 2 H+, proton + Heme | chloroplast | 4.98.1.1 | FC1 [At5g26030] or FC2 [At2g30390] | -
uroporphyrinogen III decarboxylase d0 | 4 H+, proton + Uroporphyrinogen_III -> 4 CO2, carbon dioxide + Coproporphyrinogen_III | chloroplast | 4.1.1.37 | HHK36_016044 or HHK36_027611 | -
coproporphyrinogen III oxidase d0 | O2, oxygen + 2 H+, proton + Coproporphyrinogen_III -> 2 H2O, water + 2 CO2, carbon dioxide + Protoporphyrinogen_IX | chloroplast | 1.3.3.3 | HHK36_000605 or HHK36_023150 or lcl_JABCRI010000001.1_prot_KAF8412637.1_590 | -